Path2Models BMID000000140585: Benzoxazinoid biosynthesis
Organism: Francisella tularensis subsp. tularensis (strain WY96-3418)
1 reaction and 1 gene.
The model assigns no subsystems; reactions are grouped by the KEGG pathway of their KEGG reaction, so a group may be only a fragment of its pathway. Arrows are two-way because the pipeline did not curate directions.

reaction | equation | compartment | EC | gene rule | PMID
(1S,2R)-1-C-(indol-3-yl)glycerol 3-phosphate D-glyceraldehyde-3-phosphate-lyase | indole + D-glyceraldehyde 3-phosphate <=> (1S,2R)-1-C-(indol-3-yl)glycerol 3-phosphate(2-) | intracellular | 4.1.2.8, 4.2.1.20 | FTW_0013 | -